# Glycerophospholipid metabolism - Achromobacter xylosoxidans NBRC 15126 = ATCC 27061
KEGG pathway axn00564
Organism: Achromobacter xylosoxidans NBRC 15126 = ATCC 27061 (Prokaryotes > Bacteria > Betaproteobacteria > Achromobacter)
Genes are placed on KEGG's reference pathway by orthology. The organism may not use every step.
Only part of this genome's gene assignments is listed here.
Class: Metabolism > Lipid metabolism

Reactions
1,2-Diacyl-sn-glycerol => Phosphatidate. ATP + 1,2-Diacyl-sn-glycerol <=> ADP + Phosphatidate (R02240, EC 2.7.1.107). Catalysed by diacylglycerol kinase (ATP): AX27061_5290.
sn-Glycerol 3-phosphate <=> Glycerone phosphate. sn-Glycerol 3-phosphate + NAD+ <=> Glycerone phosphate + NADH + H+ (R00842, EC 1.1.1.94). Catalysed by glycerol-3-phosphate dehydrogenase (NAD(P)+): AX27061_5709.
1-Acyl-sn-glycerol 3-phosphate => Phosphatidate. Phosphatidate + CoA <=> 1-Acyl-sn-glycerol 3-phosphate + Acyl-CoA (R02241, EC 2.3.1.51). Catalysed by 1-acyl-sn-glycerol-3-phosphate acyltransferase: AX27061_0619, AX27061_0892.
sn-Glycerol 3-phosphate <=> Glycerone phosphate. sn-Glycerol 3-phosphate + NADP+ <=> Glycerone phosphate + NADPH + H+ (R00844, EC 1.1.1.94). Catalysed by glycerol-3-phosphate dehydrogenase (NAD(P)+): AX27061_5709.
